AGORA2 Streptococcus mutans 11SSST2: Valine, leucine, and isoleucine metabolism
Organism: Streptococcus mutans 11SSST2
26 reactions and 22 genes.

1. (R)-2,3-Dihydroxy-3-methylpentanoate:NADP+ oxidoreductase (23DHMPO), EC 1.1.1.86
   (R)-2,3-Dihydroxy-3-methylpentanoate + NADP+ ⇌ (R)-3-Hydroxy-3-methyl-2-oxopentanoate + H+ + NADPH  (cytosol)
   Genes: (WP_002275192.1 or SMU33_RS03345) or (WP_002275192.1 or SMU33_RS03345)
   MetaNetX MNXR83171

2. (S)-2-Aceto-2-hydroxybutanoate isomerase (2AHBUTI), EC 1.1.1.86, 5.4.99.3
   (S)-2-Aceto-2-hydroxybutanoate ⇌ (R)-3-Hydroxy-3-methyl-2-oxopentanoate  (cytosol)
   Genes: (SMU33_RS03345 or WP_002275192.1) or (SMU33_RS03345 or WP_002275192.1)
   MetaNetX MNXR76597

3. acyl-CoA dehydrogenase (Isobutiryl-CoA) (ACOADH2), EC 1.3.8.1
   2 isobutyryl-CoA(4-) + O2 → 2 2-Methylprop-2-enoyl-CoA + 2 H2O  (cytosol)
   Genes: SMU33_RS02855
   MetaNetX MNXR428

4. dihydroxy-acid dehydratase (2,3-dihydroxy-3-methylbutanoate) (DHAD1), EC 4.2.1.9
   (R)-2,3-Dihydroxy-3-methylbutanoate → 3-methyl-2-oxobutanoate + H2O  (cytosol)
   Genes: WP_002265627.1 or SMU33_RS05100
   MetaNetX MNXR68691

5. 3-methyl-2-oxobutanoate synthase (3MOBS), EC 2.3.3.13, 4.1.3.12
   3-Carboxy-3-hydroxy-4-methylpentanoate + CoA + H+ ⇌ 3-methyl-2-oxobutanoate + Acetyl-CoA + H2O  (cytosol)
   Genes: SMU33_RS00745 or I6L88_RS02730 [WP_002264341.1]
   MetaNetX MNXR3135

6. Valine Transaminase (VALTA), EC 2.6.1.42, 2.6.1.6
   2-Oxoglutarate + L-valine ⇌ 3-methyl-2-oxobutanoate + L-glutamate  (cytosol)
   Genes: SMU33_RS02550
   KEGG R01214; MetaNetX MNXR96230

7. Isoleucine Transaminase (ILETA), EC 2.6.1.42
   2-Oxoglutarate + L-isoleucine ⇌ 3-methyl-2-oxopentanoate + L-glutamate  (cytosol)
   Genes: SMU33_RS02550
   Rhea 24804; KEGG R02199; MetaNetX MNXR96228

8. 2-oxoisovalerate dehydrogenase (acylating; 3-methyl-2-oxopentanoate) (OIVD3), EC 1.2.1.25
   3-methyl-2-oxopentanoate + CoA + NAD+ → 2-methylbutanoyl-CoA(4-) + CO2 + NADH  (cytosol)
   MetaNetX MNXR79602

9. (S)-2-methylbutanoyl-CoA:oxygen 2,3-oxidoreductase (ACOAD20), EC 1.3.8.1
   2 2-methylbutanoyl-CoA(4-) + O2 → 2 2-methylcrotonoyl-CoA(4-) + 2 H2O  (cytosol)
   Genes: SMU33_RS02855
   MetaNetX MNXR79601

10. Leucine Transaminase (LEUTA), EC 2.6.1.42, 2.6.1.6, 2.6.1.67
   2-Oxoglutarate + L-leucine ⇌ 4-methyl-2-oxopentanoate + L-glutamate  (cytosol)
   Genes: SMU33_RS02550
   Rhea 18324; KEGG R01090; MetaNetX MNXR96229

11. 2-oxoisovalerate dehydrogenase (acylating; 4-methyl-2-oxopentaoate) (OIVD1r), EC 1.2.1.25
   4-methyl-2-oxopentanoate + CoA + NAD+ ⇌ CO2 + Isovaleryl-CoA + NADH  (cytosol)
   MetaNetX MNXR3955

12. Dihydroxy-acid dehydratase (2,3-dihydroxy-3-methylpentanoate) (DHAD2), EC 4.2.1.9
   (R)-2,3-Dihydroxy-3-methylpentanoate → 3-methyl-2-oxopentanoate + H2O  (cytosol)
   Genes: WP_002265627.1 or SMU33_RS05100
   MetaNetX MNXR79704

13. (2R,3S)-3-methylmalate:NAD+ oxidoreductase (IPMD2)
   D-erythro-3-Methylmalate + NAD+ → 2-Oxobutanoate + CO2 + NADH  (cytosol)
   Genes: WP_002266520.1 or SMU33_RS00740

14. (S)-2-Aceto-2-hydroxybutanoate pyruvate-lyase (carboxylating) (ACHBPL), EC 2.2.1.6
   2-Oxobutanoate + Hydroxy ethyl Thiamin diphosphate ⇌ (S)-2-Aceto-2-hydroxybutanoate + Thiamine diphosphate  (cytosol)
   Genes: ((SMU33_RS03340 or ilvN [WP_002262761.1]) and SMU33_RS03335) or WP_002266202.1
   MetaNetX MNXR79679

15. pyruvatethiamin diphosphate acetaldehydetransferase (ACLS_a), EC 2.2.1.6
   H+ + Pyruvate + Thiamine diphosphate → CO2 + Hydroxy ethyl Thiamin diphosphate  (cytosol)
   Genes: ((SMU33_RS03340 or ilvN [WP_002262761.1]) and SMU33_RS03335) or SMU33_RS04475 or (SMU33_RS04600 and SMU33_RS04605) or WP_002266202.1
   MetaNetX MNXR73600

16. 2-Acetolactate pyruvate-lyase (carboxylating) (ACLS_b), EC 2.2.1.6
   (S)-2-Acetolactate + Thiamine diphosphate ⇌ Hydroxy ethyl Thiamin diphosphate + Pyruvate  (cytosol)
   Genes: ((SMU33_RS03340 or ilvN [WP_002262761.1]) and SMU33_RS03335) or SMU33_RS04475 or WP_002266202.1
   MetaNetX MNXR70454

17. acetolactate synthase (ACLS), EC 2.2.1.6
   H+ + 2 Pyruvate → (S)-2-Acetolactate + CO2  (cytosol)
   Genes: WP_002266202.1
   MetaNetX MNXR68259

18. (S)-2-Acetolactate isomerase (ALACI), EC 5.4.99.3, 1.1.1.86
   (S)-2-Acetolactate ⇌ 2-Oxo-3-hydroxyisovalerate  (cytosol)
   Genes: SMU33_RS03345 or WP_002275192.1
   MetaNetX MNXR74397

19. ketol-acid reductoisomerase (2,3-dihydroxy-3-methylbutanoate) (KARA3), EC 1.1.1.86
   (R)-2,3-Dihydroxy-3-methylbutanoate + NADP+ ⇌ 2-Oxo-3-hydroxyisovalerate + H+ + NADPH  (cytosol)
   Genes: (SMU33_RS03345 or WP_002275192.1) or (SMU33_RS03345 or WP_002275192.1)
   MetaNetX MNXR74267

20. ketol-acid reductoisomerase (2,3-dihydroxy-3-methylbutanoate) (KARA1), EC 1.1.1.86
   (R)-2,3-Dihydroxy-3-methylbutanoate + NADP+ ⇌ (S)-2-Acetolactate + H+ + NADPH  (cytosol)
   Genes: (WP_002275192.1 or SMU33_RS03345) or (WP_002275192.1 or SMU33_RS03345)
   MetaNetX MNXR69294

21. Lipoamide synthase (LPAMS), EC 1.2.4.1
   S-Acetyldihydrolipoamide + Thiamine diphosphate → Hydroxy ethyl Thiamin diphosphate + lipoamide  (cytosol)
   Genes: SMU33_RS04605 and SMU33_RS04600
   MetaNetX MNXR79609

22. 3-isopropylmalate dehydrogenase (EC 1.1.1.85) (IPMDr)
   3-Carboxy-2-hydroxy-4-methylpentanoate + NAD+ ⇌ 3-Carboxy-4-methyl-2-oxopentanoate + H+ + NADH  (cytosol)
   Genes: (SMU33_RS00740 or WP_002266520.1) or (SMU33_RS00740 or WP_002266520.1)
   MetaNetX MNXR3132

23. 2-Oxo-4-methyl-3-carboxypentanoate decarboxylation (OMCDC), EC 1.1.1.85
   3-Carboxy-4-methyl-2-oxopentanoate + H+ → 4-methyl-2-oxopentanoate + CO2  (cytosol)
   Genes: SMU33_RS00740 or WP_002266520.1
   MetaNetX MNXR3962

24. 3-isopropylmalate dehydratase (IPPMIa), EC 4.2.1.33
   3-Carboxy-2-hydroxy-4-methylpentanoate ⇌ 2-Isopropylmaleate + H2O  (cytosol)
   Genes: (SMU33_RS00730 or leuD [WP_002262705.1]) or (SMU33_RS00735 or WP_002266519.1) or ((leuD [WP_002262705.1] or SMU33_RS00730) and (SMU33_RS00735 or WP_002266519.1))
   MetaNetX MNXR3134

25. 2-isopropylmalate hydratase (IPPMIb), EC 4.2.1.33
   2-Isopropylmaleate + H2O ⇌ 3-Carboxy-3-hydroxy-4-methylpentanoate  (cytosol)
   Genes: (SMU33_RS00730 or leuD [WP_002262705.1]) or (SMU33_RS00735 or WP_002266519.1) or ((WP_002266519.1 or SMU33_RS00735) and (leuD [WP_002262705.1] or SMU33_RS00730))
   MetaNetX MNXR3133

26. (2R,3S)-2-methylmalyl-CoA hydro-lyase (2-methylfumaryl-CoA-forming) (MMCOAHL)
   L-erythro-3-Methylmalyl-CoA ⇌ H2O + H+ + Mesaconyl-CoA  (cytosol)
   Genes: WP_002274811.1

Genes: WP_002275192.1, SMU33_RS03345, SMU33_RS00745, I6L88_RS02730, SMU33_RS03340, ilvN, SMU33_RS03335, WP_002266202.1, SMU33_RS04475, SMU33_RS04600, SMU33_RS04605, SMU33_RS02855, WP_002265627.1, SMU33_RS05100, SMU33_RS02550, WP_002266520.1, SMU33_RS00740, SMU33_RS00730, leuD, SMU33_RS00735, WP_002266519.1, WP_002274811.1